KBase model GCF_000007765.2: Purine metabolism
Organism: Coxiella burnetii RSA 493
46 reactions and 23 genes.
The model file names no subsystems; reactions are grouped by the subsystem or pathway that their identifiers have in BiGG, VMH, KEGG or MetaCyc, so a group may be only a fragment of its pathway.

1. guanosine-3',5'-bis(diphosphate) 3'-diphosphohydrolase (rxn00242_c0), EC 3.1.7.2
   H2O + Guanosine 3',5'-bis(diphosphate) -> PPi + GDP  (cytosol)
   Genes: spoT and relA

2. ATP:AMP phosphotransferase (rxn00097_c0), EC 2.7.4.3
   ATP + AMP + H+ <-> 2 ADP  (cytosol)
   Genes: adk

3. 1-(5-Phospho-D-ribosyl)-5-amino-4-imidazolecarboxylate carboxy-lyase (rxn02938_c0), EC 4.1.1.21
   H+ + 5'-Phosphoribosyl-4-carboxy-5-aminoimidazole -> CO2 + AIR  (cytosol)
   Genes: purE or purE

4. 2-(Formamido)-N1-(5-phosphoribosyl)acetamidine cyclo-ligase (ADP-forming) (rxn02937_c0), EC 6.3.3.1
   ATP + 5'-Phosphoribosylformylglycinamidine <-> ADP + Phosphate + H+ + AIR  (cytosol)
   Genes: purM

5. 2'-Deoxyguanosine 5'-monophosphate phosphohydrolase (rxn01445_c0), EC 3.1.3.5
   H2O + dGMP -> Phosphate + Deoxyguanosine  (cytosol)
   Genes: CBU_1233

6. Deoxyguanosine:orthophosphate ribosyltransferase (rxn01446_c0), EC 2.4.2.1, 2.4.2.4
   Phosphate + Deoxyguanosine <-> Guanine + deoxyribose-1-phosphate  (cytosol)
   Genes: xapA

7. guanosine:phosphate alpha-D-ribosyltransferase (rxn01548_c0), EC 2.4.2.1, 2.4.2.15
   Phosphate + Guanosine <-> Guanine + Ribose 1-phosphate  (cytosol)
   Genes: xapA

8. GMP:diphosphate 5-phospho-alpha-D-ribosyltransferase (rxn00915_c0), EC 2.4.2.22, 2.4.2.7, 2.4.2.8
   PRPP + Guanine -> PPi + H+ + GMP  (cytosol)
   Genes: CBU_1074

9. Guanosine 5'-monophosphate phosphohydrolase (rxn00913_c0), EC 3.1.3.5
   H2O + GMP -> Phosphate + Guanosine  (cytosol)
   Genes: CBU_1233

10. ATP:GMP phosphotransferase (rxn00239_c0), EC 2.7.4.8
   ATP + H+ + GMP <-> ADP + GDP  (cytosol)
   Genes: gmk

11. inosine:phosphate alpha-D-ribosyltransferase (rxn01358_c0), EC 2.4.2.1, 2.4.2.15
   Phosphate + Inosine <-> HYXN + Ribose 1-phosphate  (cytosol)
   Genes: xapA

12. IMP:diphosphate phospho-D-ribosyltransferase (rxn00836_c0), EC 2.4.2.8
   PRPP + HYXN -> PPi + H+ + IMP  (cytosol)
   Genes: CBU_1074

13. IMP:L-aspartate ligase (GDP-forming) (rxn00838_c0), EC 6.3.4.4
   GTP + L-Aspartate + IMP -> Phosphate + GDP + 2 H+ + Adenylosuccinate  (cytosol)
   Genes: purA

14. N6-(1,2-dicarboxyethyl)AMP AMP-lyase (fumarate-forming) (rxn00800_c0), EC 4.3.2.2
   Adenylosuccinate <-> AMP + Fumarate  (cytosol)
   Genes: purB

15. 1-(5'-Phosphoribosyl)-5-amino-4-(N-succinocarboxamide)-imidazole AMP-lyase (rxn03136_c0), EC 4.3.2.2
   SAICAR <-> H+ + Fumarate + AICAR  (cytosol)
   Genes: purB

16. 10-Formyltetrahydrofolate:5'-phosphoribosyl-5-amino-4-imidazolecarboxamide formyltransferase (rxn03137_c0), EC 2.1.2.3
   10-Formyltetrahydrofolate + AICAR <-> Tetrahydrofolate + FAICAR  (cytosol)
   Genes: purH

17. 10-Formyltetrahydrofolate:5'-phosphoribosylglycinamide formyltransferase (rxn03004_c0), EC 2.1.2.2
   10-Formyltetrahydrofolate + GAR <-> H+ + Tetrahydrofolate + N-Formyl-GAR  (cytosol)
   Genes: purN

18. 5'-Phosphoribosylformylglycinamide:L-glutamine amido-ligase (ADP-forming) (rxn03084_c0), EC 6.3.5.3
   H2O + ATP + L-Glutamine + N-Formyl-GAR -> ADP + Phosphate + L-Glutamate + H+ + 5'-Phosphoribosylformylglycinamidine  (cytosol)
   Genes: purL

19. IMP 1,2-hydrolase (decyclizing) (rxn00832_c0), EC 2.1.2.3, 3.5.4.10
   H2O + IMP <-> FAICAR  (cytosol)
   Genes: purH

20. Inosine 5'-monophosphate phosphohydrolase (rxn00831_c0), EC 3.1.3.5, 3.1.3.99
   H2O + IMP -> Phosphate + Inosine  (cytosol)
   Genes: CBU_1233

21. IMP:NAD+ oxidoreductase (rxn00834_c0), EC 1.1.1.205
   H2O + NAD + IMP <-> NADH + H+ + XMP  (cytosol)
   Genes: guaB

22. Xanthosine 5'-phosphate phosphohydrolase (rxn01961_c0), EC 3.1.3.5
   H2O + XMP -> Phosphate + Xanthosine  (cytosol)
   Genes: CBU_1233

23. Xanthosine:orthophosphate ribosyltransferase (rxn01649_c0), EC 2.4.2.-, 2.4.2.1
   Phosphate + Xanthosine <-> XAN + Ribose 1-phosphate  (cytosol)
   Genes: xapA

24. XMP:pyrophosphate phosphoribosyltransferase (rxn01544_c0), EC 2.4.2.22, 2.4.2.8
   PRPP + XAN -> PPi + H+ + XMP  (cytosol)
   Genes: CBU_1074

25. Xanthosine-5'-phosphate:L-glutamine amido-ligase (AMP-forming) (rxn00917_c0), EC 6.3.5.2
   H2O + ATP + L-Glutamine + XMP -> PPi + AMP + L-Glutamate + 3 H+ + GMP  (cytosol)

26. Adenosine:phosphate alpha-D-ribosyltransferase (rxn01138_c0), EC 2.4.2.1
   Phosphate + Adenosine <-> Adenine + Ribose 1-phosphate  (cytosol)
   Genes: xapA

27. Deoxyadenosine:orthophosphate ribosyltransferase (rxn01859_c0), EC 2.4.2.1
   Phosphate + Deoxyadenosine <-> Adenine + deoxyribose-1-phosphate  (cytosol)
   Genes: xapA

28. Deoxyinosine:orthophosphate ribosyltransferase (rxn01985_c0), EC 2.4.2.1, 2.4.2.4
   Phosphate + Deoxyinosine <-> HYXN + deoxyribose-1-phosphate  (cytosol)
   Genes: xapA

29. rxn04457 (rxn04457_c0)
   5-Hydroxy-2-oxo-4-ureido-2,5-dihydro-1H-imidazole-5-carboxylate -> CO2 + (R)-Allantoin  (cytosol)

30. 5-phosphoribosylamine:diphosphate phospho-alpha-D-ribosyltransferase (glutamate-amidating) (rxn00790_c0), EC 2.4.2.14
   H2O + L-Glutamine + PRPP -> PPi + L-Glutamate + H+ + 5-Phosphoribosylamine  (cytosol)
   Genes: purF

31. 5-Phospho-D-ribosylamine:glycine ligase (ADP-forming) (rxn02895_c0), EC 6.3.4.13
   ATP + Glycine + 5-Phosphoribosylamine -> ADP + Phosphate + H+ + GAR  (cytosol)
   Genes: purD

32. ATP:GDP phosphotransferase (rxn00237_c0), EC 2.7.4.6
   ATP + GDP <-> ADP + GTP  (cytosol)
   Genes: ndk

33. Adenosine 5'-monophosphate phosphohydrolase (rxn00132_c0), EC 3.1.3.5
   H2O + AMP -> Phosphate + Adenosine  (cytosol)
   Genes: CBU_1233

34. P1,P4-bis(5'-adenosyl)-tetraphosphate nucleotidebisphosphohydrolase (rxn00095_c0), EC 3.6.1.41
   H2O + AppppA -> 2 ADP  (cytosol)
   Genes: apaH

35. ATP:(d)GMP phosphotransferase (rxn01509_c0), EC 2.7.4.12, 2.7.4.8
   ATP + H+ + dGMP <-> ADP + dGDP  (cytosol)
   Genes: gmk

36. ATP:dGDP phosphotransferase (rxn01353_c0), EC 2.7.4.6
   ATP + dGDP <-> ADP + dGTP  (cytosol)
   Genes: ndk

37. 1-(5-Phosphoribosyl)-5-amino-4-carboxyimidazole:L-aspartate ligase (ADP-forming) (rxn03147_c0), EC 6.3.2.6
   ATP + L-Aspartate + 5'-Phosphoribosyl-4-carboxy-5-aminoimidazole -> ADP + Phosphate + H+ + SAICAR  (cytosol)
   Genes: purC

38. ATP:IDP phosphotransferase (rxn00515_c0), EC 2.7.4.6
   ATP + IDP <-> ADP + ITP  (cytosol)
   Genes: ndk

39. 2'-Deoxyadenosine 5'-diphosphate:oxidized-thioredoxin 2'-oxidoreductase (rxn05231_c0), EC 1.17.4.1
   ADP + trdrd -> H2O + dADP + trdox  (cytosol)
   Genes: nrdB or nrdA

40. ATP:dAMP phosphotransferase (rxn01127_c0), EC 2.7.4.11, 2.7.4.3
   ATP + H+ + dAMP <-> ADP + dADP  (cytosol)
   Genes: adk

41. ATP:dADP phosphotransferase (rxn00839_c0), EC 2.7.4.6
   ATP + dADP <-> ADP + dATP  (cytosol)
   Genes: ndk

42. ATP:sulfate adenylyltransferase (rxn00379_c0), EC 2.7.7.4
   ATP + Sulfate <-> PPi + APS  (cytosol)
   Genes: CBU_0700

43. ATP:adenylylsulfate 3'-phosphotransferase (rxn00361_c0), EC 2.7.1.25
   ATP + APS <-> ADP + 3-phosphoadenylylsulfate + H+  (cytosol)
   Genes: CBU_0700

44. ATP:GTP 3'-diphosphotransferase (rxn00303_c0), EC 2.7.6.5
   ATP + GTP <-> AMP + 2 H+ + Guanosine 5'-triphosphate,3'-diphosphate  (cytosol)
   Genes: relA or spoT

45. 2'-Deoxyadenosine 5'-monophosphate phosphohydrolase (rxn01507_c0), EC 3.1.3.5
   H2O + dAMP -> Phosphate + Deoxyadenosine  (cytosol)
   Genes: CBU_1233

46. 2'-Deoxyguanosine 5'-diphosphate:oxidized-thioredoxin 2'-oxidoreductase (rxn05233_c0), EC 1.17.4.1
   GDP + trdrd -> H2O + dGDP + trdox  (cytosol)
   Genes: nrdB or nrdA

Genes: CBU_1074, xapA, purB, CBU_0700, spoT, relA, adk, CBU_1233, purE, purF, ndk, purA, apaH, gmk, purC, purH, purD, nrdB, nrdA, purM, guaB, purL, purN